One subsystem of 904144.3 (emmamglass/bacterialvaginosis_interactions), a genome-scale metabolic model of Gardnerella greenwoodii 101: 4 reactions and 3 genes.
The model file names no subsystems; reactions are grouped by the subsystem or pathway that their identifiers have in BiGG, VMH, KEGG or MetaCyc, so a group may be only a fragment of its pathway.
Identifiers like rha:RHA1_ro06665 are KEGG genes, often of other species, which seem to stand in for this genome's matching genes.

reaction | equation | compartment | EC | gene rule | PMID
Aminodeoxychorismate Synthase | Chorismate + L-Glutamine ⇌ ADC + L-Glutamate | cytosol | 2.6.1.85 | rha:RHA1_ro06665 | -
7,8-dihydrofolate synthetase | Dihydropteroate + ATP + L-Glutamate → ADP + Phosphate + H+ + Dihydrofolate | cytosol | 6.3.2.12, 6.3.2.17 | gva:HMPREF0424_0464 | -
Dihydroneopterin Aldolase | Dihydroneopterin ⇌ Glycolaldehyde + 6-hydroxymethyl dihydropterin | cytosol | 4.1.2.25 | gvg:HMPREF0421_20443 | -
2-amino-4-hydroxy-6-hydroxymethyldihydropteridine diphosphokinase | 6-hydroxymethyl dihydropterin + ATP ⇌ 2-Amino-4-hydroxy-6-hydroxymethyl-7-8-dihydropteridinediphosphate + AMP + 2 H+ | cytosol | 2.7.6.3 | gvg:HMPREF0421_20443 | -

Genes: rha:RHA1_ro06665, gvg:HMPREF0421_20443, gva:HMPREF0424_0464

Subsystem: Folate biosynthesis